One subsystem of Phycisphaera-mikurensis (paromita98/RECONSTRUCTION-OF-GENOME-SCALE-METABOLIC-MODEL), a genome-scale metabolic model of Phycisphaera mikurensis: 57 reactions and 5 genes.

- H+ + NADH + (2E)-Dodecenoyl-[acp] => NAD + Dodecanoyl-ACP in the cytosol. Dodecanoyl-[acyl-carrier protein]:malonyl-CoA C-acyltransferase(decarboxylating, oxoacyl- and enoyl-reducing) (EC 1.3.1.9), encoded by NC_017080_1_2467609_2466803. KEGG R04724; MetaNetX MNXR109080.
- H+ + Dodecanoyl-ACP + Malonyl-acyl-carrierprotein- => CO2 + 3-oxotetradecanoyl-acp + ACP in the cytosol. dodecanoyl-[acyl-carrier-protein]:malonyl-[acyl-carrier-protein] C-acyltransferase (decarboxylating) (EC 2.3.1.179, 2.3.1.41), encoded by NC_017080_1_2032234_2031251 or NC_017080_1_2698857_2697613 or NC_017080_1_347468_346191. KEGG R04726; MetaNetX MNXR109082.
- NADP + HMA <=> H+ + NADPH + 3-oxotetradecanoyl-acp in the cytosol. (3R)-3-Hydroxytetradecanoyl-[acyl-carrier-protein]:NADP+ oxidoreductase (EC 1.1.1.100), encoded by NC_017080_1_2700291_2699545. KEGG R04566; MetaNetX MNXR94944.
- (R)-3-Hydroxybutanoyl-[acyl-carrier protein] => H2O + But-2-enoyl-[acyl-carrier protein] in the cytosol. (3R)-3-Hydroxybutanoyl-[acyl-carrier-protein] hydro-lyase (EC 4.2.1.59, 4.2.1.58, 4.2.1.60, 4.2.1.61), no gene assigned. KEGG R04428; MetaNetX MNXR94886.
- H+ + NADH + But-2-enoyl-[acyl-carrier protein] => NAD + Butyryl-ACP in the cytosol. Butyryl-[acyl-carrier protein]:malonyl-CoA C-acyltransferase(decarboxylating, oxoacyl- and enoyl-reducing) (EC 1.3.1.9), encoded by NC_017080_1_2467609_2466803. KEGG R04429; MetaNetX MNXR108883.
- H+ + Butyryl-ACP + Malonyl-acyl-carrierprotein- => CO2 + 3-Oxohexanoyl-[acp] + ACP in the cytosol. butyryl-[acyl-carrier protein]:malonyl-[acyl-carrier-protein] C-acyltransferase (decarboxylating) (EC 2.3.1.179, 2.3.1.41), encoded by NC_017080_1_2032234_2031251 or NC_017080_1_2698857_2697613 or NC_017080_1_347468_346191. KEGG R04952; MetaNetX MNXR109245.
- NADP + D-3-Hydroxyhexanoyl-[acp] <=> H+ + NADPH + 3-Oxohexanoyl-[acp] in the cytosol. (3R)-3-Hydroxyhexanoyl-[acyl-carrier-protein]:NADP+ oxidoreductase (EC 1.1.1.100), encoded by NC_017080_1_2700291_2699545. KEGG R04953; MetaNetX MNXR94952.
- (R)-3-Hydroxyacyl-[acyl-carrier protein] <=> H2O + But-2-enoyl-[acyl-carrier protein] in the cytosol. 3-hydroxyacyl-[acyl-carrier-protein] dehydratase (n-C4:0) (EC 4.2.1.59, 4.2.1.58, 4.2.1.60, 4.2.1.61), no gene assigned.
- D-3-Hydroxyhexanoyl-[acp] <=> H2O + (2E)-Hexenoyl-[acp] in the cytosol. (3R)-3-Hydroxybutanoyl-[acyl-carrier-protein] hydro-lyase (EC 2.3.1.86), no gene assigned. KEGG R04954; MetaNetX MNXR94887.
- H+ + NADH + (2E)-Hexenoyl-[acp] => NAD + Hexanoyl-ACP in the cytosol. Hexanoyl-[acyl-carrier protein]:malonyl-CoA C-acyltransferase(decarboxylating, oxoacyl- and enoyl-reducing) (EC 1.3.1.9), encoded by NC_017080_1_2467609_2466803. KEGG R04955; MetaNetX MNXR109246.
- H+ + Hexanoyl-ACP + Malonyl-acyl-carrierprotein- => CO2 + 3-oxooctanoyl-acp + ACP in the cytosol. hexanoyl-[acyl-carrier protein]:malonyl-[acyl-carrier-protein] C-acyltransferase (decarboxylating) (EC 2.3.1.179, 2.3.1.41), encoded by NC_017080_1_2032234_2031251 or NC_017080_1_2698857_2697613 or NC_017080_1_347468_346191. KEGG R04957; MetaNetX MNXR109248.
- NADP + (R)-3-Hydroxyoctanoyl-[acyl-carrier protein] <=> H+ + NADPH + 3-oxooctanoyl-acp in the cytosol. (3R)-3-Hydroxyoctanoyl-[acyl-carrier-protein]:NADP+ oxidoreductase (EC 1.1.1.100), encoded by NC_017080_1_2700291_2699545. KEGG R04536; MetaNetX MNXR94953.
- R-3-hydroxypalmitoyl-acyl-carrierprotein- <=> H2O + (2E)-Hexadecenoyl-[acp] in the cytosol. (3R)-3-Hydroxypalmitoyl-[acyl-carrier-protein] hydro-lyase (EC 2.3.1.86), no gene assigned. KEGG R04544; MetaNetX MNXR94881.
- H+ + NADH + (2E)-Hexadecenoyl-[acp] => NAD + hexadecanoyl-acp in the cytosol. Hexadecanoyl-[acyl-carrier protein]:malonyl-CoA C-acyltransferase(decarboxylating, oxoacyl- and enoyl-reducing) (EC 1.3.1.9), encoded by NC_017080_1_2467609_2466803. KEGG R04969; MetaNetX MNXR109258.
- H+ + NADH + (2E)-Hexadecenoyl-[acp] => NAD + Palmitoyl-ACP in the cytosol. trans hexadecenoyl-[acp] reductase (EC 1.3.1.9), encoded by NC_017080_1_2467609_2466803.
- H+ + Malonyl-acyl-carrierprotein- + Palmitoyl-ACP => CO2 + ACP + 3-Oxooctadecanoyl-[acyl-carrier protein] in the cytosol. 3-oxoacyl-[acyl-carrier-protein] synthase (n-C18:0) (EC 2.3.1.179, 2.3.1.41), encoded by NC_017080_1_2698857_2697613 or NC_017080_1_347468_346191.
- H+ + NADPH + 3-Oxooctadecanoyl-[acyl-carrier protein] <=> NADP + R-3-Hydroxyoctadecanoyl-acyl-carrierprotein- in the cytosol. 3-oxoacyl-[acyl-carrier-protein] reductase (n-C18:0) (EC 1.1.1.100), encoded by NC_017080_1_2700291_2699545.
- R-3-Hydroxyoctadecanoyl-acyl-carrierprotein- => H2O + trans-octadec-2-enoyl-[acyl-carrier protein] in the cytosol. 3-hydroxyacyl-[acyl-carrier-protein] dehydratase (n-C18:0) (EC 4.2.1.59, 4.2.1.58, 4.2.1.60, 4.2.1.61), no gene assigned. KEGG R07764; MetaNetX MNXR94883.
- (R)-3-Hydroxyoctanoyl-[acyl-carrier protein] => H2O + (2E)-Octenoyl-[acp] in the cytosol. (3R)-3-Hydroxybutanoyl-[acyl-carrier-protein] hydro-lyase (EC 2.3.1.86), no gene assigned. KEGG R04537; MetaNetX MNXR94888.
- H+ + NADH + (2E)-Octenoyl-[acp] => NAD + Octanoyl-ACP in the cytosol. Octanoyl-[acyl-carrier protein]:malonyl-CoA C-acyltransferase(decarboxylating, oxoacyl- and enoyl-reducing) (EC 1.3.1.9), encoded by NC_017080_1_2467609_2466803. KEGG R04958; MetaNetX MNXR109249.
- H+ + Octanoyl-ACP + Malonyl-acyl-carrierprotein- => CO2 + 3-oxodecanoyl-acp + ACP in the cytosol. Octanoyl-[acyl-carrier protein]:malonyl-[acyl-carrier-protein] C-acyltransferase (decarboxylating) (EC 2.3.1.179, 2.3.1.41), encoded by NC_017080_1_2032234_2031251 or NC_017080_1_2698857_2697613 or NC_017080_1_347468_346191. KEGG R04960; MetaNetX MNXR109251.
- H+ + NADPH + 3-oxodecanoyl-acp => NADP + (R)-3-Hydroxydecanoyl-[acyl-carrier protein] in the cytosol. (3R)-3-Hydroxydecanoyl-[acyl-carrier-protein]:NADP+ oxidoreductase (EC 1.1.1.100), encoded by NC_017080_1_2700291_2699545. KEGG R04534; MetaNetX MNXR94941.
- (R)-3-Hydroxydecanoyl-[acyl-carrier protein] <=> H2O + (2E)-Decenoyl-[acp] in the cytosol. (3R)-3-Hydroxybutanoyl-[acyl-carrier-protein] hydro-lyase (EC 2.3.1.86), no gene assigned. KEGG R04535; MetaNetX MNXR94876.
- H+ + NADH + (2E)-Decenoyl-[acp] => NAD + Decanoyl-ACP in the cytosol. Decanoyl-[acyl-carrier protein]:malonyl-CoA C-acyltransferase(decarboxylating, oxoacyl- and enoyl-reducing) (EC 1.3.1.9), encoded by NC_017080_1_2467609_2466803. KEGG R04961; MetaNetX MNXR109252.
- H+ + Decanoyl-ACP + Malonyl-acyl-carrierprotein- => CO2 + 3-oxododecanoyl-acp + ACP in the cytosol. Decanoyl-[acyl-carrier protein]:malonyl-[acyl-carrier-protein] C-acyltransferase (decarboxylating) (EC 2.3.1.179, 2.3.1.41), encoded by NC_017080_1_2032234_2031251 or NC_017080_1_2698857_2697613 or NC_017080_1_347468_346191. KEGG R04963; MetaNetX MNXR109254.
- NADP + D-3-Hydroxydodecanoyl-[acp] <=> H+ + NADPH + 3-oxododecanoyl-acp in the cytosol. (3R)-3-Hydroxydodecanoyl-[acyl-carrier-protein]:NADP+ oxidoreductase (EC 1.1.1.100), encoded by NC_017080_1_2700291_2699545. KEGG R04964; MetaNetX MNXR94942.
- HMA <=> H2O + (2E)-Tetradecenoyl-[acp] in the cytosol. (3R)-3-Hydroxypalmitoyl-[acyl-carrier-protein] hydro-lyase (EC 2.3.1.86), no gene assigned. KEGG R04568; MetaNetX MNXR94879.
- H+ + NADH + (2E)-Tetradecenoyl-[acp] => NAD + Myristoyl-ACP in the cytosol. Tetradecanoyl-[acyl-carrier protein]:malonyl-CoA C-acyltransferase(decarboxylating, oxoacyl- and enoyl-reducing) (EC 1.3.1.9), encoded by NC_017080_1_2467609_2466803. KEGG R04966; MetaNetX MNXR109255.
- H+ + Myristoyl-ACP + Malonyl-acyl-carrierprotein- => CO2 + 3-oxohexadecanoyl-acp + ACP in the cytosol. Tetradecanoyl-[acyl-carrier protein]:malonyl-[acyl-carrier-protein] C-acyltransferase (decarboxylating) (EC 2.3.1.179, 2.3.1.41), encoded by NC_017080_1_2032234_2031251 or NC_017080_1_2698857_2697613 or NC_017080_1_347468_346191. KEGG R04968; MetaNetX MNXR109257.
- NADP + R-3-hydroxypalmitoyl-acyl-carrierprotein- <=> H+ + NADPH + 3-oxohexadecanoyl-acp in the cytosol. (3R)-3-Hydroxypalmitoyl-[acyl-carrier-protein]:NADP+ oxidoreductase (EC 1.1.1.100), encoded by NC_017080_1_2700291_2699545. KEGG R04543; MetaNetX MNXR94946.
- NADP + (R)-3-Hydroxybutanoyl-[acyl-carrier protein] <=> H+ + NADPH + Acetoacetyl-ACP in the cytosol. (3R)-3-Hydroxybutanoyl-[acyl-carrier protein]:NADP+ oxidoreductase (EC 1.1.1.100), encoded by NC_017080_1_2700291_2699545. KEGG R04533; MetaNetX MNXR94951.
- H+ + NADH + trans-2,3-Dehydroacyl-[acyl-carrier protein] => NAD + Acyl-[acyl-carrier protein] in the cytosol. acyl-[acyl-carrier-protein]:NAD+ oxidoreductase (EC 1.3.1.9), encoded by NC_017080_1_2467609_2466803. KEGG R01403; MetaNetX MNXR106970.
- R-3-hydroxypalmitoyl-acyl-carrierprotein- <=> H2O + 2-Hexadecenoyl-[acyl-carrier protein] in the cytosol. (3R)-3-Hydroxypalmitoyl-[acyl-carrier protein] hydro-lyase (EC 4.2.1.59, 4.2.1.58, 4.2.1.60, 4.2.1.61), no gene assigned.
- H+ + NADH + (2E)-Octadecenoyl-[acp] => NAD + Stearoyl-[acyl-carrier protein] in the cytosol. rxn07579 (EC 1.3.1.9), encoded by NC_017080_1_2467609_2466803. KEGG R07765; MetaNetX MNXR111353.
- H+ + Malonyl-acyl-carrierprotein- + cis-dec-3-enoyl-[acyl-carrier protein] => CO2 + ACP + 3-oxo-cis-dodec-5-enoyl-[acyl-carrier protein] in the cytosol. 3-oxoacyl-[acyl-carrier-protein] synthase (n-C12:1) (EC 2.3.1.179, 2.3.1.41), encoded by NC_017080_1_2698857_2697613 or NC_017080_1_347468_346191.
- H+ + NADPH + 3-oxo-cis-dodec-5-enoyl-[acyl-carrier protein] <=> NADP + (R)-3-hydroxy-cis-dodec-5-enoyl-[acyl-carrier protein] in the cytosol. 3-oxoacyl-[acyl-carrier-protein] reductase (n-C12:1) (EC 1.1.1.100), encoded by NC_017080_1_2700291_2699545.
- (R)-3-hydroxy-cis-dodec-5-enoyl-[acyl-carrier protein] => H2O + trans-3-cis-5-dodecenoyl-[acyl-carrier protein] in the cytosol. 3-hydroxyacyl-[acyl-carrier-protein] dehydratase (n-C12:1) (EC 4.2.1.59, 4.2.1.58, 4.2.1.60, 4.2.1.61), no gene assigned.
- H+ + NADH + trans-3-cis-5-dodecenoyl-[acyl-carrier protein] <=> NAD + cis-dodec-5-enoyl-[acyl-carrier protein] in the cytosol. enoyl-[acyl-carrier-protein] reductase (NADH) (n-C12:1) (EC 1.3.1.9), encoded by NC_017080_1_2467609_2466803.
- H+ + Malonyl-acyl-carrierprotein- + cis-dodec-5-enoyl-[acyl-carrier protein] => CO2 + ACP + 3-oxo-cis-myristol-7-eoyl-[acyl-carrier protein] in the cytosol. 3-oxoacyl-[acyl-carrier-protein] synthase (n-C14:1) (EC 2.3.1.179, 2.3.1.41), encoded by NC_017080_1_2698857_2697613 or NC_017080_1_347468_346191.
- H+ + NADPH + 3-oxo-cis-myristol-7-eoyl-[acyl-carrier protein] <=> NADP + (R)-3-hydroxy-cis-myristol-7-eoyl-[acyl-carrier protein] in the cytosol. 3-oxoacyl-[acyl-carrier-protein] reductase (n-C14:1) (EC 1.1.1.100), encoded by NC_017080_1_2700291_2699545.
- (R)-3-hydroxy-cis-myristol-7-eoyl-[acyl-carrier protein] => H2O + trans-3-cis-7-myristoleoyl-[acyl-carrier protein] in the cytosol. 3-hydroxyacyl-[acyl-carrier-protein] dehydratase (n-C14:1) (EC 4.2.1.59, 4.2.1.58, 4.2.1.60, 4.2.1.61), no gene assigned.
- H+ + NADH + trans-3-cis-7-myristoleoyl-[acyl-carrier protein] <=> NAD + Tetradecenoyl-ACP in the cytosol. enoyl-[acyl-carrier-protein] reductase (NADH) (n-C14:1) (EC 1.3.1.9), encoded by NC_017080_1_2467609_2466803.
- H+ + Malonyl-acyl-carrierprotein- + Tetradecenoyl-ACP => CO2 + ACP + 3-oxo-cis-palm-9-eoyl-[acyl-carrier protein] in the cytosol. 3-oxoacyl-[acyl-carrier-protein] synthase (n-C16:1) (EC 2.3.1.179, 2.3.1.41), encoded by NC_017080_1_2698857_2697613 or NC_017080_1_347468_346191.
- H+ + NADPH + 3-oxo-cis-palm-9-eoyl-[acyl-carrier protein] <=> NADP + (R)-3-hydroxy-cis-palm-9-eoyl-[acyl-carrier protein] in the cytosol. 3-oxoacyl-[acyl-carrier-protein] reductase (n-C16:1) (EC 1.1.1.100), encoded by NC_017080_1_2700291_2699545.
- (R)-3-hydroxy-cis-palm-9-eoyl-[acyl-carrier protein] => H2O + trans-3-cis-9-palmitoleoyl-[acyl-carrier protein] in the cytosol. 3-hydroxyacyl-[acyl-carrier-protein] dehydratase (n-C16:1) (EC 4.2.1.59, 4.2.1.58, 4.2.1.60, 4.2.1.61), no gene assigned.
- H+ + NADH + trans-3-cis-9-palmitoleoyl-[acyl-carrier protein] <=> NAD + Hexadecenoyl-ACP in the cytosol. enoyl-[acyl-carrier-protein] reductase (NADH) (n-C16:1) (EC 1.3.1.9), encoded by NC_017080_1_2467609_2466803.
- H+ + Malonyl-acyl-carrierprotein- + Hexadecenoyl-ACP => CO2 + ACP + 3-oxo-cis-vacc-11-enoyl-[acyl-carrier protein] in the cytosol. 3-oxoacyl-[acyl-carrier-protein] synthase (n-C18:1) (EC 2.3.1.179, 2.3.1.41), encoded by NC_017080_1_2698857_2697613 or NC_017080_1_347468_346191.
- H+ + NADPH + 3-oxo-cis-vacc-11-enoyl-[acyl-carrier protein] <=> NADP + (R)-3-hydroxy-cis-vacc-11-enoyl-[acyl-carrier protein] in the cytosol. 3-oxoacyl-[acyl-carrier-protein] reductase (n-C18:1) (EC 1.1.1.100), encoded by NC_017080_1_2700291_2699545.
- (R)-3-hydroxy-cis-vacc-11-enoyl-[acyl-carrier protein] => H2O + trans-3-cis-11-vacceoyl-[acyl-carrier protein] in the cytosol. 3-hydroxyacyl-[acyl-carrier-protein] dehydratase (n-C18:1) (EC 4.2.1.59, 4.2.1.58, 4.2.1.60, 4.2.1.61), no gene assigned.
- H+ + NADH + trans-3-cis-11-vacceoyl-[acyl-carrier protein] <=> NAD + Octadecenoyl-ACP in the cytosol. enoyl-[acyl-carrier-protein] reductase (NADH) (n-C18:1) (EC 1.3.1.9), encoded by NC_017080_1_2467609_2466803.
- 12 H+ + 8 NADPH + 4 Malonyl-acyl-carrierprotein- + Iso-C6:0 ACP => 4 CO2 + 4 H2O + 8 NADP + 4 ACP + Iso-C14:0 ACP in the cytosol. b-ketoacyl synthetase (Iso-C14:0) (EC 2.3.1.179, 2.3.1.41), encoded by NC_017080_1_2698857_2697613 or NC_017080_1_347468_346191.
- 12 H+ + 8 NADPH + 4 Malonyl-acyl-carrierprotein- + Iso-C7:0 ACP => 4 CO2 + 4 H2O + 8 NADP + 4 ACP + iso-C15:0 ACP in the cytosol. b-ketoacyl synthetase (Iso-C15:0) (EC 2.3.1.179, 2.3.1.41), encoded by NC_017080_1_2698857_2697613 or NC_017080_1_347468_346191.
- 15 H+ + 10 NADPH + 5 Malonyl-acyl-carrierprotein- + Fatty Acid (n-C5:0 ACP) => 5 CO2 + 5 H2O + 10 NADP + 5 ACP + pentadecanoyl-ACP (n-C15:0ACP) in the cytosol. b-ketoacyl synthetase (C15:0) (EC 2.3.1.179, 2.3.1.41), encoded by NC_017080_1_2698857_2697613 or NC_017080_1_347468_346191.
- 15 H+ + 10 NADPH + 5 Malonyl-acyl-carrierprotein- + Iso-C6:0 ACP => 5 CO2 + 5 H2O + 10 NADP + 5 ACP + Iso-C16:0 ACP in the cytosol. b-ketoacyl synthetase (Iso-C16:0) (EC 2.3.1.179, 2.3.1.41), encoded by NC_017080_1_2698857_2697613 or NC_017080_1_347468_346191.
- 18 H+ + 12 NADPH + 6 Malonyl-acyl-carrierprotein- + Fatty Acid (n-C5:0 ACP) => 6 CO2 + 6 H2O + 12 NADP + 6 ACP + heptadecanoyl-ACP (n-C17:0ACP) in the cytosol. b-ketoacyl synthetase (C17:0) (EC 2.3.1.179, 2.3.1.41), encoded by NC_017080_1_2698857_2697613 or NC_017080_1_347468_346191.
- H+ + Malonyl-acyl-carrierprotein- => CO2 + Acetyl-ACP in the cytosol. MALONYL-ACPDECARBOX-RXN (EC 2.3.1.179, 2.3.1.41), encoded by NC_017080_1_2698857_2697613 or NC_017080_1_347468_346191.
- H+ + Malonyl-acyl-carrierprotein- + Acetyl-ACP => CO2 + Acetoacetyl-ACP + ACP in the cytosol. Acyl-[acyl-carrier-protein]:malonyl-[acyl-carrier-protein] C-acyltransferase (decarboxylating) (EC 2.3.1.179, 2.3.1.41), encoded by NC_017080_1_2032234_2031251 or NC_017080_1_2698857_2697613 or NC_017080_1_347468_346191. KEGG R04355; MetaNetX MNXR100912.

Genes: NC_017080_1_2467609_2466803, NC_017080_1_2700291_2699545, NC_017080_1_2032234_2031251, NC_017080_1_2698857_2697613, NC_017080_1_347468_346191

Subsystem: (5Z)-dodecenoate biosynthesis II